Propanoate metabolism in Lactiplantibacillus plantarum WCFS1
Subsystem of Koduru2022 - Lactobacillus plantarum WCFS1  (mifne/co-cultivation-metabolic-atlas), a genome-scale metabolic model of Lactiplantibacillus plantarum WCFS1. It holds 7 reactions and 4 genes.

reaction | equation | compartment | EC | gene rule | PMID
ATP:acetate phosphotransferase | ATP + Propionate (n-C3:0) <=> ADP + Propanoyl phosphate | cytoplasm | 2.7.2.15 | COBRAProtein35 [lp_2242] | -
Phosphate acetyltransferase | Phosphate + Propanoyl-CoA <=> CoA + Propanoyl phosphate | cytoplasm | 2.3.1.222, 2.3.1.8 | COBRAProtein686 [lp_0807] | -
1,3-propanediol dehydrogenase | Propane-1,3-diol + NAD+ <=> 3-Hydroxypropanal + H+ + NADH | cytoplasm | - | COBRAProtein659 [lp_3051] | -
2 oxobutanoyl coa phosphotransacetylation | 2 Methylbutanoyl CoA + Phosphate => 2 methylbutanoyl p + CoA | cytoplasm | - | COBRAProtein686 [lp_0807] | -
isovaleryl coa phosphotransacetylation | Isovaleryl_CoA + Phosphate => CoA + isovaleryl_phosphate | cytoplasm | - | COBRAProtein686 [lp_0807] | -
isobutyryl phosphotransacetylase | Isobutyryl_CoA + Phosphate => CoA + isobutyryl_phosphate | cytoplasm | - | COBRAProtein686 [lp_0807] | -
propanoyl CoA formate C propanoyltransferase | 2-Oxobutanoate + CoA <=> Formate + Propanoyl-CoA | cytoplasm | 2.3.1, 2.3.1.54 | COBRAProtein596 [lp_3313] | -